One subsystem of SRR9205910.asm1 (Gibbons-Lab/2021_microbiome_course_data), a genome-scale metabolic model of an organism or community that the file does not name: 12 reactions and 10 genes.
The model file names no subsystems; reactions are grouped by the subsystem or pathway that their identifiers have in BiGG, VMH, KEGG or MetaCyc, so a group may be only a fragment of its pathway.

1. Glucose 6-phosphate dehydrogenase, EC 1.1.1.363, 1.1.1.49
   D-Glucose 6-phosphate + NADP+ <-> 6-phospho-D-glucono-1,5-lactone + H+ + NADPH  (cytosol)

2. 6-phosphogluconolactonase, EC 3.1.1.31
   6-phospho-D-glucono-1,5-lactone + H2O -> 6-Phospho-D-gluconate + H+  (cytosol)
   Genes: k141_63_102

3. 6-phosphogluconate dehydratase, EC 4.2.1.12
   6-Phospho-D-gluconate -> 2-Dehydro-3-deoxy-D-gluconate 6-phosphate + H2O  (cytosol)
   Genes: k141_23_32

4. 2-dehydro-3-deoxy-phosphogluconate aldolase, EC 4.1.2.14, 4.1.2.55
   2-Dehydro-3-deoxy-D-gluconate 6-phosphate -> Glyceraldehyde 3-phosphate + Pyruvate  (cytosol)

5. Transaldolase, EC 2.2.1.2
   Glyceraldehyde 3-phosphate + Sedoheptulose 7-phosphate <-> D-Erythrose 4-phosphate + D-Fructose 6-phosphate  (cytosol)
   Genes: k141_49_1

6. Sedoheptulose 1,7-bisphosphate D-glyceraldehyde-3-phosphate-lyase, EC 4.1.2.13
   Sedoheptulose 1,7-bisphosphate <-> Dihydroxyacetone phosphate + D-Erythrose 4-phosphate  (cytosol)
   Genes: k141_46_293

7. Transketolase, EC 2.2.1.1
   D-Erythrose 4-phosphate + D-Xylulose 5-phosphate <-> D-Fructose 6-phosphate + Glyceraldehyde 3-phosphate  (cytosol)
   Genes: k141_65_119

8. Transketolase, EC 2.2.1.1
   Alpha-D-Ribose 5-phosphate + D-Xylulose 5-phosphate <-> Glyceraldehyde 3-phosphate + Sedoheptulose 7-phosphate  (cytosol)
   Genes: k141_65_119

9. Phosphofructokinase (s7p), EC 2.7.1.11
   ATP + Sedoheptulose 7-phosphate -> ADP + H+ + Sedoheptulose 1,7-bisphosphate  (cytosol)
   Genes: k141_1_85 or k141_38_144

10. Glucose 6 phosphate isomerase, EC 5.1.3.15, 5.3.1.9
   D-Glucose 6-phosphate <-> Beta D glucose 6 phosphate  (cytosol)
   Genes: k141_1_188

11. Ribose-5-phosphate isomerase, EC 5.3.1.6
   Alpha-D-Ribose 5-phosphate <-> D-Ribulose 5-phosphate  (cytosol)
   Genes: k141_0_46

12. Ribulose 5-phosphate 3-epimerase, EC 5.1.3.1
   D-Ribulose 5-phosphate <-> D-Xylulose 5-phosphate  (cytosol)
   Genes: k141_0_17

Genes: k141_23_32, k141_46_293, k141_1_188, k141_1_85, k141_38_144, k141_63_102, k141_0_17, k141_0_46, k141_49_1, k141_65_119

Subsystem: Pentose phosphate pathway